1284663.3 (emmamglass/Bacterial_Pathogens_GENRE_Database): Aminoacyl-tRNA biosynthesis
Organism: Lactiplantibacillus plantarum ZJ316
22 reactions and 33 genes.
The model file names no subsystems; reactions are grouped by the subsystem or pathway that their identifiers have in BiGG, VMH, KEGG or MetaCyc, so a group may be only a fragment of its pathway.
Gene identifiers with a prefix, such as lpl:lp_0550, appear to be sequence matches in KEGG and can belong to other species.

reaction | equation | compartment | EC | gene rule | PMID
rxn30164_c: L-Lysine:tRNALys ligase (AMP-forming) | L-Lysine + tRNA(Lys) + ATP <=> AMP + L-Lysyl-tRNA + PPi | cytosol | 6.1.1.6 | lpl:lp_0550 or ahk:NCTC10172_01115 or srj:SRO_3219 | -
rxn30167_c: L-Tyrosine:tRNA(Tyr) ligase (AMP-forming) | L-Tyrosine + tRNA(Tyr) + ATP <=> L-Tyrosyl-tRNA(Tyr) + PPi + AMP + H+ | cytosol | 6.1.1.1 | mbc:MYB_02065 or lpt:zj316_2687 | -
rxn30166_c: L-Threonine:tRNA(Thr) ligase (AMP-forming) | L-Threonine + tRNA(Thr) + ATP <=> L-Threonyl-tRNA(Thr) + PPi + AMP + 2 H+ | cytosol | 6.1.1.3 | lpl:lp_1514 | -
rxn06435_c: L-Cysteine:tRNA(Cys) ligase (AMP-forming) | tRNA(Cys) + ATP + L-Cysteine <=> L-Cysteinyl-tRNA(Cys) + PPi + AMP + H+ | cytosol | 6.1.1.16 | mpu:MYPU_1770 or lpt:zj316_0744 | -
rxn30401_c: Isoleucyl-tRNA synthetase | L-Isoleucine + tRNA(Ile) + ATP <=> L-Isoleucyl-tRNA(Ile) + PPi + AMP + H+ | cytosol | 6.1.1.5 | gxl:H845_2502 or lpt:zj316_2177 | -
rxn30163_c: L-Phenylalanine:tRNA(Ala) ligase (AMP-forming) | L-Phenylalanine + tRNA(Phe) + ATP <=> L-Phenylalanyl-tRNA(Phe) + PPi + AMP + H+ | cytosol | 6.1.1.20 | eyy:EGYY_08700 or lpt:zj316_1559 or lpt:zj316_1558 | -
rxn30352_c: Arginyl-tRNA synthetase | L-Arginine + tRNA(Arg) + ATP <=> L-Arginyl-tRNA + PPi + AMP + H+ | cytosol | 6.1.1.19 | lpt:zj316_1439 | -
rxn30394_c: Histidyl-tRNA synthetase | L-Histidine + tRNA(His) + ATP <=> L-Histidyl-tRNA(His) + PPi + AMP + H+ | cytosol | 6.1.1.21 | lpl:lp_1981 | -
rxn35534_c: L-Valine:tRNAVal ligase (AMP-forming) | L-Valine + tRNA(Val) + ATP <=> L-Valyl-tRNA(Val) + PPi + AMP + H+ | cytosol | 6.1.1.9 | lpt:zj316_2299 | -
rxn06446_c: L-Serine:tRNA(Ser) ligase (AMP-forming) | tRNA(Ser) + ATP + L-Serine <=> L-Seryl-tRNA(Ser) + PPi + AMP + 2 H+ | cytosol | 6.1.1.11 | lpt:zj316_0647 or lpl:lp_1012 | -
rxn34556_c: Alanine---Trna Ligase | tRNA(Ala) + ATP + L-Alanine <=> L-Alanyl-tRNA + PPi + AMP + H+ | cytosol | 6.1.1.7 | lpt:zj316_2260 | -
rxn30161_c: Aspartyl-tRNA synthetase | tRNA(Asp) + ATP + L-Aspartate <=> L-Aspartyl-tRNA(Asp) + PPi + AMP + H+ | cytosol | 6.1.1.12, 6.1.1.23 | lpt:zj316_1961 | -
rxn35213_c: Glycine:tRNA(Gly) ligase (AMP-forming) | tRNA(Gly) + ATP + Glycine <=> Glycyl-tRNA(Gly) + PPi + AMP + H+ | cytosol | 6.1.1.14 | lpt:zj316_1946 or lpl:lp_1965 | -
rxn06445_c: L-Proline:tRNA(Pro) ligase (AMP-forming) | tRNA(Pro) + ATP + L-Proline <=> L-Prolyl-tRNA(Pro) + PPi + AMP + 2 H+ | cytosol | 6.1.1.15 | lpl:lp_2048 | -
rxn30165_c: L-Methionine:tRNAMet ligase (AMP-forming) | tRNA(Met) + ATP + L-Methionine <=> PPi + AMP + H+ + L-Methionyl-tRNA | cytosol | 6.1.1.10 | lpt:zj316_0616 | -
rxn06443_c: L-Methionine:tRNAMet ligase (AMP-forming) | tRNA(Met) + ATP + L-Methionine <=> L-Methionyl-tRNA + PPi + AMP + H+ | cytosol | 6.1.1.10 | - | -
rxn30168_c: L-Leucine:tRNA(Leu) ligase (AMP-forming) | L-Leucine + tRNA(Leu) + ATP <=> L-Leucyl-tRNA + PPi + AMP + H+ | cytosol | 6.1.1.4 | lpl:lp_1316 | -
rxn30354_c: Asparaginyl-Trna Synthetase, Miotchondrial | tRNA(Asn) + ATP + L-Asparagine <=> PPi + AMP + H+ + Asn-tRNA(Asn) | cytosol | 6.1.1.22 | lpt:zj316_1004 or lpl:lp_1740 | -
rxn11595_c: Asp-tRNA(Asn):L-glutamine amido-ligase (ADP-forming) | Asn-tRNA(Asn) + ADP + Phosphate + L-Glutamate + 2 H+ <=> Asp-tRNA(Asn) + H2O + ATP + L-Glutamine | cytosol | 6.3.5.6 | lpt:zj316_1177 or lpl:lp_1147 or lpl:lp_1149 | -
rxn10534_c: Glu-Trna(Gln):L-Glutamine Amido-Ligase(Adp-Forming) | Glu-tRNA(Gln) + H2O + ATP + L-Glutamine <=> Gln-tRNA(Gln) + ADP + Phosphate + L-Glutamate + H+ | cytosol | 6.3.5.7 | lpt:zj316_1177 or ton:TON_0402 or lpl:lp_1147 or lpl:lp_1149 | -
rxn31244_c: Glutamate-Trna Ligase (Glutamyl-Trna Synthetase) (Glurs), Putative | tRNA(Gln) + ATP + L-Glutamate <=> PPi + AMP + Glu-tRNA(Gln) | cytosol | 6.1.1.24 | lpl:lp_0609 | -
rxn30443_c: L-Tryptophan -tRNA(Trp) ligase (AMP-forming) | tRNA(Trp) + ATP + L-Tryptophan <=> L-Tryptophanyl-tRNA(Trp) + PPi + AMP + H+ | cytosol | 6.1.1.2 | lpt:zj316_0599 | -

Genes: lpl:lp_0550, ahk:NCTC10172_01115, srj:SRO_3219, mbc:MYB_02065, lpt:zj316_2687, lpl:lp_1514, lpt:zj316_1177, ton:TON_0402, lpl:lp_1147, lpl:lp_1149, mpu:MYPU_1770, lpt:zj316_0744, gxl:H845_2502, lpt:zj316_2177, eyy:EGYY_08700, lpt:zj316_1559, lpt:zj316_1558, lpt:zj316_1439, lpl:lp_1981, lpt:zj316_2299, lpt:zj316_0647, lpl:lp_1012, lpl:lp_0609, lpt:zj316_2260, lpt:zj316_1961, lpt:zj316_1946, lpl:lp_1965, lpl:lp_2048, lpt:zj316_0616, lpl:lp_1316, lpt:zj316_1004, lpl:lp_1740, lpt:zj316_0599